Core_model_1_0_0_alpha (Subasree514/Flux_Simulations): glutathione biosynthesis
Organism: an organism or community that the file does not name
3 reactions.

1. 6.3.2.2-glutamate—cysteine ligase
   L-Cysteine + L-Glutamate + ATP => Gamma-glutamylcysteine + ADP + H+ + Pi  (plastid)

2. 6.3.2.3-glutathione synthase
   Gamma-glutamylcysteine + ATP + Glycine => GSH + ADP + H+ + Pi  (plastid)

3. 6.3.2.3-glutathione synthase
   Gamma-glutamylcysteine + ATP + Glycine => GSH + ADP + H+ + Pi  (cytoplasm)